D-Amino acid metabolism - Oceanimonas sp. AH20CE76
KEGG pathway ocj00470
Organism: Oceanimonas sp. AH20CE76 (Prokaryotes > Bacteria > other Gammaproteobacteria > Oceanimonas)
Derived from the reference map by orthology, which does not show that the pathway is active here.
Only part of this genome's gene assignments is listed here.
Class: Metabolism > Metabolism of other amino acids

## Reactions
  L-Alanine <=> D-Alanine (R00401, EC 5.1.1.1). Catalysed by alanine racemase: alr (N2M06_03610).
  D-Glutamate => UDP-N-acetylmuramoyl-L-alanyl-D-glutamate. ATP + UDP-N-acetylmuramoyl-L-alanine + D-Glutamate <=> ADP + Orthophosphate + UDP-N-acetylmuramoyl-L-alanyl-D-glutamate (R02783, EC 6.3.2.9). Catalysed by UDP-N-acetylmuramoylalanine--D-glutamate ligase: murD (N2M06_14135).
  L-Glutamate <=> D-Glutamate (R00260, EC 5.1.1.3). Catalysed by glutamate racemase: murI (N2M06_01320).
  D-Serine <=> Pyruvate. D-Serine <=> Pyruvate + Ammonia (R00221, EC 4.3.1.18). Catalysed by D-serine dehydratase: dsdA (N2M06_04845).
  LL-2,6-Diaminoheptanedioate <=> meso-2,6-Diaminoheptanedioate (R02735, EC 5.1.1.7). Catalysed by diaminopimelate epimerase: dapF (N2M06_00500).
